One subsystem of Gut microbiome atlas model msp_0182, a genome-scale metabolic model of Firmicutes bacterium CAG:424 (metagenomic species pangenome msp_0182): 10 reactions.
The model file names no subsystems; reactions are grouped by the subsystem or pathway that their identifiers have in BiGG, VMH, KEGG or MetaCyc, so a group may be only a fragment of its pathway.

1. ATP:4-amino-5-hydroxymethyl-2-methylpyrimidine 5-phosphotransferase, EC 2.7.1.49
   ATP + Toxopyrimidine → ADP + 4-Amino-5-phosphomethyl-2-methylpyrimidine  (cytosol)

2. ATP:4-amino-2-methyl-5-phosphomethylpyrimidine phosphotransferase, EC 2.7.4.7
   ATP + 4-Amino-5-phosphomethyl-2-methylpyrimidine ⇌ ADP + 4-Amino-2-methyl-5-diphosphomethylpyrimidine  (cytosol)

3. 2-Methyl-4-amino-5-hydroxymethylpyrimidine-diphosphate:4-methyl-5-, EC 2.5.1.3
   H+ + 4-Methyl-5--2-phosphoethyl-thiazole + 4-Amino-2-methyl-5-diphosphomethylpyrimidine ⇌ PPi + Thiamine phosphate  (cytosol)

4. thiamin phosphatase, extracellular, EC 3.1.3.-, 3.1.3.2
   H2O + Thiamine phosphate → Phosphate + H+ + Thiamin  (cytosol)

5. ATP:thiamin pyrophosphotransferase, EC 2.7.6.2
   ATP + Thiamin → AMP + TPP  (cytosol)

6. Thiamin diphosphate phosphohydrolase, EC 3.6.1.15
   H2O + TPP → Phosphate + H+ + Thiamine phosphate  (cytosol)

7. ATP:thiamin pyrophosphotransferase, EC 2.7.4.15, 2.7.6.2
   ATP + TPP ⇌ ADP + Thiamin triphosphate  (cytosol)

8. ATP:4-methyl-5-(2-hydroxyethyl)-thiazole 2-phosphotransferase, EC 2.7.1.50
   ATP + 4-Methyl-5--2-hydroxyethyl-thiazole → ADP + 4-Methyl-5--2-phosphoethyl-thiazole  (cytosol)

9. 1-Deoxy-D-xylulose-5-phosphate pyruvate-lyase (carboxylating), EC 2.2.1.7
   Pyruvate + H+ + Glyceraldehyde3-phosphate → CO2 + 1-deoxy-D-xylulose5-phosphate  (cytosol)

10. L-cysteine:[ThiI] sulfurtransferase, EC 2.8.1.7
   L-Cysteine + C15811 ⇌ L-Alanine + C15812  (cytosol)

Subsystem: Thiamine metabolism